gallate degradation II in an organism or community that the file does not name
Subsystem of metaCycRxns (SysBioChalmers/RAVEN), a genome-scale metabolic model of an organism or community that the file does not name. It holds 5 reactions.

reaction | equation | compartment | EC | gene rule | PMID
4-Hydroxy-4-carboxymethyl-2-oxoglutarate pyruvate-lyase | 4-Carboxy-4-hydroxy-2-oxoadipate <=> Oxaloacetate + Pyruvate | several | 4.1.3.17 | - | -
rxn03050 | 4-Carboxy-4-hydroxy-2-oxoadipate <=> 4-Carboxy-2-hydroxy-cis,cis-muconate + H2O | several | 4.2.1.83 | - | -
4-oxalomesaconate keto---enol-isomerase | 4-Oxalomesaconate <=> 4-Carboxy-2-hydroxy-cis,cis-muconate | several | 5.3.2.8 | - | -
gallate 3,4-dioxygenase | Gallate + O2 => 2-Pyrone-4,6-dicarboxylate + H+ + H2O | several | - | - | 7142106
2-oxo-2H-pyran-4,6-dicarboxylate lactonohydrolase | 2-Pyrone-4,6-dicarboxylate + H2O => 4-Oxalomesaconate + H+ | several | 3.1.1.57 | - | -